AGORA 1.03 Staphylococcus capitis CR0101: Transport, extracellular (part 2 of 2)
Organism: Staphylococcus capitis CR0101
169 reactions and 137 genes.

reaction | equation | compartment | EC | gene rule | PMID
Glycyl-L-glutamate transport via ABC system | ATP [cytosol] + Glycyl-L-glutamate [extracellular space] + Water [cytosol] => ADP [cytosol] + Glycyl-L-glutamate [cytosol] + proton [cytosol] + hydrogenphosphate [cytosol] | several | - | g.209242.CDS.1575 or g.209242.CDS.1216 or g.209242.CDS.1450 or g.209242.CDS.1913 or (g.209242.CDS.1973 or g.209242.CDS.2066) | -
Transport of Glycylleucine by the Apical Pept1 Amino Acid Transporters | Glycylleucine [extracellular space] + proton [extracellular space] => Glycylleucine [cytosol] + proton [cytosol] | several | - | g.209242.CDS.1575 or g.209242.CDS.1216 or g.209242.CDS.1450 or g.209242.CDS.1913 or (g.209242.CDS.2066 or g.209242.CDS.1973) | -
Glycyl-L-methionine transport via ABC system | ATP [cytosol] + Glycyl-L-methionine [extracellular space] + Water [cytosol] => ADP [cytosol] + Glycyl-L-methionine [cytosol] + proton [cytosol] + hydrogenphosphate [cytosol] | several | - | g.209242.CDS.1575 or g.209242.CDS.1216 or g.209242.CDS.1450 or g.209242.CDS.1913 or (g.209242.CDS.1973 or g.209242.CDS.2066) | -
Glycyl-L-phenylalanine transport via ABC system | ATP [cytosol] + Glycylphenylalanine [extracellular space] + Water [cytosol] => ADP [cytosol] + Glycylphenylalanine [cytosol] + proton [cytosol] + hydrogenphosphate [cytosol] | several | - | g.209242.CDS.1575 or g.209242.CDS.1216 or g.209242.CDS.1450 or g.209242.CDS.1913 or (g.209242.CDS.1973 or g.209242.CDS.2066) | -
Glycyl-L-proline transport via ABC system | ATP [cytosol] + Glycylproline [extracellular space] + Water [cytosol] => ADP [cytosol] + Glycylproline [cytosol] + proton [cytosol] + hydrogenphosphate [cytosol] | several | - | g.209242.CDS.1575 or g.209242.CDS.1216 or g.209242.CDS.1450 or g.209242.CDS.1913 or (g.209242.CDS.1973 or g.209242.CDS.2066) | -
Glycyl-L-tyrosine transport via ABC system | ATP [cytosol] + Glycyl-L-tyrosine [extracellular space] + Water [cytosol] => ADP [cytosol] + Glycyl-L-tyrosine [cytosol] + proton [cytosol] + hydrogenphosphate [cytosol] | several | - | g.209242.CDS.1575 or g.209242.CDS.1216 or g.209242.CDS.1450 or g.209242.CDS.1913 or (g.209242.CDS.1973 or g.209242.CDS.2066) | -
Glycine Reversible Transport via Proton Symport | Glycine [extracellular space] + proton [extracellular space] <=> Glycine [cytosol] + proton [cytosol] | several | - | g.209242.CDS.231 or g.209242.CDS.1244 or g.209242.CDS.2016 | -
guanine transport in via proton symport | Guanine [extracellular space] + proton [extracellular space] => Guanine [cytosol] + proton [cytosol] | several | - | - | -
H2O Transport via Diffusion | Water [extracellular space] <=> Water [cytosol] | several | - | unknown gene | -
h2s transport (diffusion) | Hydrogen sulfide [extracellular space] <=> Hydrogen sulfide [cytosol] | several | - | - | -
Heme transport via ABC system | ATP [cytosol] + Water [cytosol] + Protoheme [extracellular space] => ADP [cytosol] + proton [cytosol] + Protoheme [cytosol] + hydrogenphosphate [cytosol] | several | 3.6.3.41 | g.209242.CDS.2215 and g.209242.CDS.2146 and (g.209242.CDS.1467 or g.209242.CDS.2181) | -
L-histidine reversible transport via proton symport | proton [extracellular space] + L-histidine [extracellular space] <=> proton [cytosol] + L-histidine [cytosol] | several | - | - | -
L-isoleucine reversible transport via proton symport | proton [extracellular space] + L-isoleucine [extracellular space] <=> proton [cytosol] + L-isoleucine [cytosol] | several | - | g.209242.CDS.1320 or g.209242.CDS.821 | -
Indole-3-acetate transport in via proton symport reversible | proton [extracellular space] + indole-3-acetate [extracellular space] <=> proton [cytosol] + indole-3-acetate [cytosol] | several | - | - | -
Transport of Inositol via Proton Symport | proton [extracellular space] + myo-inositol [extracellular space] <=> proton [cytosol] + myo-inositol [cytosol] | several | - | g.209242.CDS.1281 | -
Inosine Transport in via Proton Symport, Reversible | proton [extracellular space] + Inosine [extracellular space] <=> proton [cytosol] + Inosine [cytosol] | several | - | g.209242.CDS.1060 | -
Lactose transport via PEP:Pyr PTS | Lactose [extracellular space] + Phosphoenolpyruvate [cytosol] => Lactose 6-phosphate [cytosol] + pyruvate [cytosol] | several | - | (g.209242.CDS.2031 or g.209242.CDS.2076) or g.209242.CDS.2036 or (g.209242.CDS.2031 or g.209242.CDS.2076) | -
L-leucine reversible transport via proton symport | proton [extracellular space] + L-leucine [extracellular space] <=> proton [cytosol] + L-leucine [cytosol] | several | - | g.209242.CDS.821 or g.209242.CDS.1320 | -
maltose transport via PEP:Pyr PTS | Maltose [extracellular space] + Phosphoenolpyruvate [cytosol] => Maltose 6-phosphate [cytosol] + pyruvate [cytosol] | several | - | g.209242.CDS.2349 and g.209242.CDS.312 and g.209242.CDS.2349 and unknown gene | -
mannose transport via ABC transporter | ATP [cytosol] + Water [cytosol] + D-Mannose [extracellular space] => ADP [cytosol] + proton [cytosol] + D-Mannose [cytosol] + hydrogenphosphate [cytosol] | several | - | - | -
D-mannose transport via PEP:Pyr PTS | D-Mannose [extracellular space] + Phosphoenolpyruvate [cytosol] => D-Mannose 6-phosphate [cytosol] + pyruvate [cytosol] | several | - | g.209242.CDS.1942 and unknown gene and g.209242.CDS.312 and g.209242.CDS.1942 and g.209242.CDS.1942 | -
L-methionyl-L-alanine transport via ABC system | ATP [cytosol] + Water [cytosol] + L-methionyl-L-alanine [extracellular space] => ADP [cytosol] + proton [cytosol] + L-methionyl-L-alanine [cytosol] + hydrogenphosphate [cytosol] | several | - | g.209242.CDS.1575 or g.209242.CDS.1216 or g.209242.CDS.1450 or g.209242.CDS.1913 or (g.209242.CDS.2066 or g.209242.CDS.1973) | -
D-methionine transport via ABC system | ATP [cytosol] + Water [cytosol] + D-Methionine [extracellular space] => ADP [cytosol] + proton [cytosol] + D-Methionine [cytosol] + hydrogenphosphate [cytosol] | several | - | g.209242.CDS.1647 and unknown gene and g.209242.CDS.1165 | -
L-methionine S-oxide transport via ABC system | ATP [cytosol] + Water [cytosol] + L-Methionine Sulfoxide [extracellular space] => ADP [cytosol] + proton [cytosol] + L-Methionine Sulfoxide [cytosol] + hydrogenphosphate [cytosol] | several | - | g.209242.CDS.1165 and g.209242.CDS.1647 and unknown gene | -
L-methionine-S-oxide reductase, reversible | L-Methionine Sulfoxide + Reduced thioredoxin <=> Water + L-methionine + Oxidized thioredoxin | cytosol | - | g.209242.CDS.1833 or g.209242.CDS.68 or g.209242.CDS.364 | -
L-methionine reversible transport via proton symport | proton [extracellular space] + L-methionine [extracellular space] <=> proton [cytosol] + L-methionine [cytosol] | several | - | - | -
L-methionine R-oxide transport via ABC system | ATP [cytosol] + Water [cytosol] + L-methionine-R-sulfoxide [extracellular space] => ADP [cytosol] + proton [cytosol] + L-methionine-R-sulfoxide [cytosol] + hydrogenphosphate [cytosol] | several | - | g.209242.CDS.1647 and unknown gene and g.209242.CDS.1165 | -
L-methionine transport via ABC system | ATP [cytosol] + Water [cytosol] + L-methionine [extracellular space] => ADP [cytosol] + proton [cytosol] + L-methionine [cytosol] + hydrogenphosphate [cytosol] | several | - | g.209242.CDS.1647 and unknown gene and g.209242.CDS.1165 | -
mannitol transport via PEP:Pyr PTS | D-Mannitol [extracellular space] + Phosphoenolpyruvate [cytosol] => D-Mannitol 1-phosphate [cytosol] + pyruvate [cytosol] | several | - | g.209242.CDS.312 and unknown gene and g.209242.CDS.2068 and g.209242.CDS.2379 and g.209242.CDS.2379 | -
manganese transport via ABC system | ATP [cytosol] + Water [cytosol] + Mn2+ [extracellular space] => ADP [cytosol] + proton [cytosol] + Mn2+ [cytosol] + hydrogenphosphate [cytosol] | several | 3.6.3.35 | g.209242.CDS.1480 and unknown gene and g.209242.CDS.1255 and g.209242.CDS.1151 | -
manganese transport in via proton symport | proton [extracellular space] + Mn2+ [extracellular space] => proton [cytosol] + Mn2+ [cytosol] | several | - | g.209242.CDS.404 or g.209242.CDS.1817 | -
Nicotinic acid transport by proton symport reversible | proton [cytosol] + Nicotinate [cytosol] <=> proton [extracellular space] + Nicotinate [extracellular space] | several | - | - | -
sodium transport out via proton antiport | proton [extracellular space] + Sodium [cytosol] => proton [cytosol] + Sodium [extracellular space] | several | - | (g.209242.CDS.1515 or g.209242.CDS.1083) or g.209242.CDS.1385 or (g.209242.CDS.1648 or g.209242.CDS.1459) or (g.209242.CDS.1740 or g.209242.CDS.1432) or (g.209242.CDS.1659 or g.209242.CDS.1552) or (g.209242.CDS.1750 or g.209242.CDS.1646) or (g.209242.CDS.1683 or g.209242.CDS.1941 or g.209242.CDS.2047) or (g.209242.CDS.2356 and (g.209242.CDS.1941 or g.209242.CDS.1683 or g.209242.CDS.2047)) or (g.209242.CDS.1791 or g.209242.CDS.1152) or (g.209242.CDS.1019 or g.209242.CDS.1034) | -
Transport of Ammonium ion | Ammonium [extracellular space] <=> Ammonium [cytosol] | several | - | g.209242.CDS.868 | -
nickel transport via ABC system | ATP [cytosol] + Water [cytosol] + nickel [extracellular space] => ADP [cytosol] + proton [cytosol] + nickel [cytosol] + hydrogenphosphate [cytosol] | several | 3.6.3.24 | g.209242.CDS.1002 | -
nitrate transport in via proton symport | proton [extracellular space] + Nitrate [extracellular space] => proton [cytosol] + Nitrate [cytosol] | several | - | g.209242.CDS.2139 | -
O2 Transport (Diffusion) | O2 [extracellular space] <=> O2 [cytosol] | several | - | unknown gene | -
L-phenylalanine reversible transport via proton symport | proton [extracellular space] + L-phenylalanine [extracellular space] <=> proton [cytosol] + L-phenylalanine [cytosol] | several | - | - | -
phosphate transport via ABC system | ATP [cytosol] + Water [cytosol] + hydrogenphosphate [extracellular space] => ADP [cytosol] + proton [cytosol] + 2 hydrogenphosphate [cytosol] | several | 3.6.3.27 | g.209242.CDS.941 and g.209242.CDS.622 and g.209242.CDS.71 and g.209242.CDS.496 | -
Transport of Orthophosphate | proton [extracellular space] + hydrogenphosphate [extracellular space] <=> proton [cytosol] + hydrogenphosphate [cytosol] | several | - | g.209242.CDS.1955 | -
propionate transporter, irreversible | propionate [cytosol] => propionate [extracellular space] | several | - | - | -
Diphosphate export via proton symport | proton [cytosol] + Diphosphate [cytosol] => proton [extracellular space] + Diphosphate [extracellular space] | several | - | g.209242.CDS.1955 | -
Transport of Proline via Pat4 | L-proline [extracellular space] <=> L-proline [cytosol] | several | - | g.209242.CDS.1089 | -
L-proline transport via ABC system | ATP [cytosol] + Water [cytosol] + L-proline [extracellular space] => ADP [cytosol] + proton [cytosol] + hydrogenphosphate [cytosol] + L-proline [cytosol] | several | - | g.209242.CDS.1675 | -
L proline transport in via proton symport | proton [extracellular space] + L-proline [extracellular space] => proton [cytosol] + L-proline [cytosol] | several | - | g.209242.CDS.1089 | -
Na+/Proline-L Symporter | Sodium [extracellular space] + L-proline [extracellular space] => Sodium [cytosol] + L-proline [cytosol] | several | - | g.209242.CDS.798 | -
Putrescine-ABC transport | ATP [cytosol] + Water [cytosol] + Putrescine [extracellular space] => ADP [cytosol] + proton [cytosol] + hydrogenphosphate [cytosol] + Putrescine [cytosol] | several | 3.6.3.31 | unknown gene and g.209242.CDS.575 and g.209242.CDS.788 and unknown genes and g.209242.CDS.18 and g.209242.CDS.3 | -
Pyridoxamine transport via ECF transporter | ATP [cytosol] + Water [cytosol] + Pyridoxamine [extracellular space] => ADP [cytosol] + proton [cytosol] + hydrogenphosphate [cytosol] + Pyridoxamine [cytosol] | several | - | - | -
Pyridoxine transport via ECF transporter | ATP [cytosol] + Water [cytosol] + Pyridoxine [extracellular space] => ADP [cytosol] + proton [cytosol] + hydrogenphosphate [cytosol] + Pyridoxine [cytosol] | several | - | - | -
Pyridoxal transport via ECF transporter | ATP [cytosol] + Water [cytosol] + Pyridoxal [extracellular space] => ADP [cytosol] + proton [cytosol] + hydrogenphosphate [cytosol] + Pyridoxal [cytosol] | several | - | - | -
riboflavin transport in via proton symport reversible | proton [extracellular space] + Riboflavin [extracellular space] <=> proton [cytosol] + Riboflavin [cytosol] | several | - | g.209242.CDS.507 | -
salicin transport via PEP:Pyr PTS | Phosphoenolpyruvate [cytosol] + Salicin [extracellular space] => pyruvate [cytosol] + Salicin 6-phosphate [cytosol] | several | - | unknown gene and g.209242.CDS.312 and unknown genes | -
D sorbitol transport via PEPPyr PTS | Phosphoenolpyruvate [cytosol] + D-glucitol [extracellular space] => pyruvate [cytosol] + D-Sorbitol 6-phosphate [cytosol] | several | - | unknown genes and g.209242.CDS.312 and unknown genes | -
L-serine reversible transport via proton symport | proton [extracellular space] + L-serine [extracellular space] <=> proton [cytosol] + L-serine [cytosol] | several | - | g.209242.CDS.231 or g.209242.CDS.1244 or g.209242.CDS.2016 | -
sulfate transport in via proton symport | proton [extracellular space] + sulfate [extracellular space] <=> proton [cytosol] + sulfate [cytosol] | several | - | g.209242.CDS.2045 | -
spermidine transport via ABC system | ATP [cytosol] + Water [cytosol] + Spermidine [extracellular space] => ADP [cytosol] + proton [cytosol] + hydrogenphosphate [cytosol] + Spermidine [cytosol] | several | 3.6.3.31 | g.209242.CDS.788 and g.209242.CDS.575 and g.209242.CDS.18 and unknown genes and g.209242.CDS.3 and unknown gene | -
succinate transport via proton symport | proton [extracellular space] + Succinate [extracellular space] <=> proton [cytosol] + Succinate [cytosol] | several | - | - | -
sucrose transport via PEP:Pyr PTS | Phosphoenolpyruvate [cytosol] + Sucrose [extracellular space] => pyruvate [cytosol] + Sucrose 6-phosphate [cytosol] | several | - | g.209242.CDS.312 and unknown gene and g.209242.CDS.2344 and g.209242.CDS.2344 | -
Thymidine Transport in via Proton Symport Reversible | proton [extracellular space] + Thymidine [extracellular space] <=> proton [cytosol] + Thymidine [cytosol] | several | - | g.209242.CDS.1060 | -
thiamine transport via ABC system | ATP [cytosol] + Water [cytosol] + Thiamin [extracellular space] => ADP [cytosol] + proton [cytosol] + hydrogenphosphate [cytosol] + Thiamin [cytosol] | several | - | g.209242.CDS.48 and g.209242.CDS.712 and unknown gene | -
L-threonine reversible transport via proton symport | proton [extracellular space] + L-threonine [extracellular space] <=> proton [cytosol] + L-threonine [cytosol] | several | - | - | -
trehalose transport via PEP:Pyr PTS | Phosphoenolpyruvate [cytosol] + Trehalose [extracellular space] => pyruvate [cytosol] + alpha,alpha-Trehalose 6-phosphate [cytosol] | several | 2.7.1.69 | unknown genes and g.209242.CDS.312 and unknown gene | -
L-tyrosine reversible transport via proton symport | proton [extracellular space] + L-tyrosine [extracellular space] <=> proton [cytosol] + L-tyrosine [cytosol] | several | - | - | -
uracil transport in via proton symport | proton [extracellular space] + uracil [extracellular space] => proton [cytosol] + uracil [cytosol] | several | - | g.209242.CDS.651 | -
Urea Transport via Facilitate Diffusion | Urea [extracellular space] <=> Urea [cytosol] | several | - | g.209242.CDS.2352 | -
Uridine Transport in via Proton Symport Reversible | proton [extracellular space] + Uridine [extracellular space] <=> proton [cytosol] + Uridine [cytosol] | several | - | g.209242.CDS.1060 | -
L-valine reversible transport via proton symport | proton [extracellular space] + L-valine [extracellular space] <=> proton [cytosol] + L-valine [cytosol] | several | - | g.209242.CDS.821 or g.209242.CDS.1320 | -
xanthine transport in via proton symport | proton [extracellular space] + Xanthine [extracellular space] => proton [cytosol] + Xanthine [cytosol] | several | - | g.209242.CDS.755 | -
Major Facilitator (Mfs) Tcdb:2.A.18.6.3 | L-glutamate(1-) [extracellular space] + Sodium [extracellular space] => L-glutamate(1-) [cytosol] + Sodium [cytosol] | several | - | g.209242.CDS.2074 or g.209242.CDS.2301 | -
Major Facilitator(MFS) TCDB:2.A.1.14.6 | Chloride [extracellular space] <=> Chloride [cytosol] | several | - | unknown gene | -
cadmium transport out via antiport, reversible | Cadmium [cytosol] + proton [extracellular space] + potassium [extracellular space] <=> Cadmium [extracellular space] + proton [cytosol] + potassium [cytosol] | several | - | g.209242.CDS.1430 | -
potassium transport via uniport reversible (facilitated diffusion) | potassium [extracellular space] <=> potassium [cytosol] | several | - | g.209242.CDS.742 | -
potassium proton antiporter irreversible | proton [extracellular space] + potassium [cytosol] => proton [cytosol] + potassium [extracellular space] | several | - | g.209242.CDS.1057 or g.209242.CDS.766 | -
H+/K+ Gastric/Non-Gastric P-ATPase And ABC ATPase | ATP [cytosol] + Water [cytosol] + potassium [extracellular space] => ADP [cytosol] + proton [extracellular space] + potassium [cytosol] + hydrogenphosphate [cytosol] | several | 3.6.3.10, 3.6.3.12 | g.209242.CDS.1856 or g.209242.CDS.1747 or g.209242.CDS.1253 | -
Zinc transport out via antiport | proton [extracellular space] + potassium [extracellular space] + Zinc [cytosol] <=> proton [cytosol] + potassium [cytosol] + Zinc [extracellular space] | several | - | g.209242.CDS.1430 | -
zinc transport via ABC system | ATP [cytosol] + Water [cytosol] + Zinc [extracellular space] => ADP [cytosol] + proton [cytosol] + hydrogenphosphate [cytosol] + Zinc [cytosol] | several | 3.6.3.5 | (g.209242.CDS.1900 or g.209242.CDS.2187) and g.209242.CDS.999 and g.209242.CDS.852 | -
Copper transport via ABC system | ATP [cytosol] + Cu2+ [extracellular space] + Water [cytosol] => ADP [cytosol] + Cu2+ [cytosol] + proton [cytosol] + hydrogenphosphate [cytosol] | several | 3.6.3.4 | g.209242.CDS.1069 or g.209242.CDS.1259 | -
Copper export via ATPase | ATP [cytosol] + Cu2+ [cytosol] + Water [cytosol] => ADP [cytosol] + Cu2+ [extracellular space] + proton [cytosol] + hydrogenphosphate [cytosol] | several | 3.6.3, 3.6.3.4 | g.209242.CDS.1069 or g.209242.CDS.1259 | -
L-lysine reversible transport via proton symport | proton [extracellular space] + L-lysinium(1+) [extracellular space] <=> proton [cytosol] + L-lysinium(1+) [cytosol] | several | - | g.209242.CDS.607 or g.209242.CDS.121 | -
L-lysine transport out via proton antiport (cytoplasm to extracellular) | proton [extracellular space] + L-lysinium(1+) [cytosol] => proton [cytosol] + L-lysinium(1+) [extracellular space] | several | - | g.209242.CDS.1354 | -
magnesium transport via ABC system | ATP [cytosol] + Water [cytosol] + magnesium [extracellular space] => ADP [cytosol] + proton [cytosol] + magnesium [cytosol] + hydrogenphosphate [cytosol] | several | 3.6.3.2 | unknown gene | -
magnesium transport in/out via permease (no H+) | magnesium [cytosol] <=> magnesium [extracellular space] | several | - | g.209242.CDS.1836 or (g.209242.CDS.2253 or g.209242.CDS.2271) | -
nitrite transport in via proton symport, reversible | proton [extracellular space] + Nitrite [extracellular space] <=> proton [cytosol] + Nitrite [cytosol] | several | - | g.209242.CDS.2034 or g.209242.CDS.2139 | -
nitrate transport in via nitrite antiport | Nitrite [cytosol] + Nitrate [extracellular space] => Nitrite [extracellular space] + Nitrate [cytosol] | several | - | - | -
D-ribose transport out via ABC system | ATP [cytosol] + Water [cytosol] + D-ribose [cytosol] => ADP [cytosol] + proton [cytosol] + hydrogenphosphate [cytosol] + D-ribose [extracellular space] | several | - | g.209242.CDS.1738 and unknown genes | -
D-ribose transport via ABC system | ATP [cytosol] + Water [cytosol] + D-ribose [extracellular space] => ADP [cytosol] + proton [cytosol] + hydrogenphosphate [cytosol] + D-ribose [cytosol] | several | 3.6.3.17 | (unknown gene and g.209242.CDS.1738 and unknown genes or g.209242.CDS.1627 | -